Adenosylcobalamin Salvage from Cobinamide (SMP0457438)

Organism: Selenomonas ruminantium AC2024
Category: Metabolite Pathway / Metabolic
Propagated by homology from SMP0001898

Summary:
Cobinamide is incorporated from the extracellular space through a transport system into the cytosol. Once inside the cytosol, cobinamide interacts with ATP through a cobinamide adenosyl transferase resulting in the release of a triphosphate and an adenosylcobinamide. The latter compound is then phosphorylated through an ATP-dependent cobinamide kinase resulting in the release of ADP, a hydrogen ion and adenosyl-cobinamide phosphate. This last compound then interacts with GTP and a hydrogen ion through a cobinamide-P guanylyltransferase resulting in the release of a pyrophosphate and an adenosylcobinamide-GDP. A dimethylbenzimidazole interacts with a nicotinate D-ribonucleotide through a nicotinate-nucleotide dimethylbenzumidazole phosphoribosyltransferase resulting in the release of a nicotinate, a hydrogen ion and an alpha-ribazole 5' phosphate. The adenosylcobinamide-GDP and the alpha-ribazole 5' phosphate interact together through a cobalamin 5' phosphate synthase resulting in the release of a hydrogen ion, a GMP and Adenosylcobalamin 5'-phosphate. The latter compound then interacts with a water molecule through an adenosylcbalamin 5' phosphate phosphatase resulting in the release of a phosphate and a coenzyme B12. Likewise a cobalamin molecule can interact with ATP through a cobalamin adenosyltransferase resulting in the release of a triphosphate and a coenzyme B12